One subsystem of lane122s000516_shovill (franciscozorrilla/soil_auxo), a genome-scale metabolic model of an organism or community that the file does not name: 3 reactions and 1 gene.
The model file names no subsystems; reactions are grouped by the subsystem or pathway that their identifiers have in BiGG, VMH, KEGG or MetaCyc, so a group may be only a fragment of its pathway.

1. 4 amino 5 hydroxymethyl 2 methylpyrimidine synthetase
   5-amino-1-(5-phospho-D-ribosyl)imidazole + 2 H+ -> 4-Amino-5-hydroxymethyl-2-methylpyrimidine + Glycolaldehyde + Phosphate  (cytosol)

2. Thiamin phosphatase, EC 3.1.3.2
   H2O + Thiamin monophosphate -> Phosphate + Thiamin  (cytosol)

3. Thiaminase, EC 3.5.99.2
   H2O + Thiamin -> 4-Amino-5-hydroxymethyl-2-methylpyrimidine + 4-Methyl-5-(2-hydroxyethyl)-thiazole + H+  (cytosol)
   Genes: contig00005_188

Subsystem: Thiamine metabolism